KBase model GCF_000204155.1: Streptomycin biosynthesis
Organism: Micromonospora maris AB-18-032
5 reactions and 9 genes.
The model file names no subsystems; reactions are grouped by the subsystem or pathway that their identifiers have in BiGG, VMH, KEGG or MetaCyc, so a group may be only a fragment of its pathway.

reaction | equation | compartment | EC | gene rule | PMID
rxn01675_c0: dTTP:alpha-D-glucose-1-phosphate thymidylyltransferase | Glucose-1-phosphate + TTP <=> PPi + dTDPglucose | cytosol | 2.7.7.24 | VAB18032_RS18000 | -
rxn01997_c0: dTDPglucose 4,6-hydro-lyase | dTDPglucose => H2O + dTDP-4-oxo-6-deoxy-D-glucose | cytosol | 4.2.1.46 | VAB18032_RS19965 and VAB18032_RS18005 and VAB18032_RS00310 | -
rxn02000_c0: dTDP-4-dehydro-6-deoxy-D-glucose 3,5-epimerase | dTDP-4-oxo-6-deoxy-D-glucose <=> dTDP-4-oxo-L-rhamnose | cytosol | 5.1.3.13 | VAB18032_RS17995 | -
rxn02003_c0: dTDP-6-deoxy-L-mannose:NADP+ 4-oxidoreductase | NADP + dTDP-rhamnose <=> NADPH + H+ + dTDP-4-oxo-L-rhamnose | cytosol | 1.1.1.133 | VAB18032_RS10230 and VAB18032_RS18010 | -
rxn00883_c0: 1D-myo-Inositol 3-phosphate phosphohydrolase | H2O + Inositol 3-phosphate => Phosphate + L-Inositol | cytosol | 3.1.3.25 | VAB18032_RS08425 and VAB18032_RS08030 | -

Genes: VAB18032_RS17995, VAB18032_RS19965, VAB18032_RS18005, VAB18032_RS00310, VAB18032_RS18000, VAB18032_RS08425, VAB18032_RS08030, VAB18032_RS10230, VAB18032_RS18010